Phosphatidylethanolamine Biosynthesis PE(20:3(8Z,11Z,14Z)/22:5(7Z,10Z,13Z,16Z,19Z)) (SMP0015544, PW016416)

Organism: Homo sapiens
Category: Metabolite Pathway / Metabolic

Description
Phosphatidylethanolamines (PE) are a class of phospholipids that incorporate a phosphoric acid headgroup into a diacylglycerol backbone. They are the second most abundant phospholipid in eukaryotic cell membranes, and contrary to phosphatidylcholine, it is concentrated with phosphatidylserine in the cell membrane's inner leaflet. In Homo sapiens, there exist two phosphatidylethanolamine biosynthesis pathways. In the visualization, all enzymes that are dark green in colour are membrane-localized. The first pathway synthesizes phosphatidylethanolamine from ethanolamine via the Kennedy pathway. First, the cytosol-localized enzyme choline/ethanolamine kinase catalyzes the conversion of choline into phosphocholine. Second, choline-phosphate cytidylyltransferase, localized to the endoplasmic reticulum membrane, catalyzes the conversion of phosphocholine to CDP-choline. Last, choline/ethanolaminephosphotransferase catalyzes phosphatidylcholine biosynthesis from CDP-choline. It requires either magnesium or manganese ions as cofactors. Phosphatidylethanolamine is also synthesized from phosphatidylserine at the mitochondrial inner membrane by phosphatidylserine decarboxylase. Phosphatidylserine, itself, is synthesized using a base-exchange reaction with phosphatidylcholine. This reaction is catalyzed by phosphatidylserine synthase which is located in the endoplasmic reticulum membrane.

Steps
1. PC(20:3(8Z,11Z,14Z)/22:5(7Z,10Z,13Z,16Z,19Z)) + L-Serine => Choline + PS(20:3(8Z,11Z,14Z)/22:5(7Z,10Z,13Z,16Z,19Z)); catalyst: Phosphatidylserine synthase 1 (PTDSS1); EC 2.7.8.-
2. PS(20:3(8Z,11Z,14Z)/22:5(7Z,10Z,13Z,16Z,19Z)) => PE(20:3(8Z,11Z,14Z)/22:5(7Z,10Z,13Z,16Z,19Z)) + Carbon dioxide; catalyst: Phosphatidylserine decarboxylase proenzyme (PISD)
3. Ethanolamine + Adenosine triphosphate => Adenosine diphosphate + Hydrogen Ion + O-Phosphoethanolamine; catalyst: Choline kinase alpha (CHKA); EC 2.7.1.82
4. Cytidine triphosphate + O-Phosphoethanolamine => CDP-Ethanolamine + Pyrophosphate; catalyst: Ethanolamine-phosphate cytidylyltransferase (PCYT2); EC 2.7.7.14
5. CDP-Ethanolamine + DG(20:3(8Z,11Z,14Z)/22:5(7Z,10Z,13Z,16Z,19Z)/0:0) => Cytidine monophosphate + PE(20:3(8Z,11Z,14Z)/22:5(7Z,10Z,13Z,16Z,19Z)); catalyst: Choline/ethanolaminephosphotransferase 1 (CEPT1)

Linked pathways
Phosphatidylcholine Biosynthesis via PC(20:3(8Z,11Z,14Z)/22:5(7Z,10Z,13Z,16Z,19Z))

Proteins
Phosphatidylserine synthase 1 (PTDSS1, P48651); Phosphatidylserine decarboxylase proenzyme (PISD, Q9UG56); Ethanolamine-phosphate cytidylyltransferase (PCYT2, Q99447); Choline/ethanolaminephosphotransferase 1 (CEPT1, Q9Y6K0); Choline kinase alpha (CHKA, P35790)

Metabolites
Adenosine diphosphate; Adenosine triphosphate; CDP-Ethanolamine; Carbon dioxide; Choline; Cytidine monophosphate; Cytidine triphosphate; DG(20:3(8Z,11Z,14Z)/22:5(7Z,10Z,13Z,16Z,19Z)/0:0); Ethanolamine; Hydrogen Ion; L-Serine; O-Phosphoethanolamine; PC(20:3(8Z,11Z,14Z)/22:5(7Z,10Z,13Z,16Z,19Z)); PE(20:3(8Z,11Z,14Z)/22:5(7Z,10Z,13Z,16Z,19Z)); PS(20:3(8Z,11Z,14Z)/22:5(7Z,10Z,13Z,16Z,19Z)); Pyrophosphate

References
PMID 22791820, PMID 10893425, PMID 19915674, PMID 1618328, PMID 16554811, PMID 15489334, PMID 9083101, PMID 14702039